# Carbon metabolism - Brucella sp. BO3
KEGG pathway brub01200
Organism: Brucella sp. BO3 (Prokaryotes > Bacteria > Alphaproteobacteria > Brucella)
The steps and any description are KEGG's general ones. This genome's genes are matched to them by orthology.
Only part of this genome's gene assignments is listed here.
Class: Pathway map

Carbon metabolism is the most basic aspect of life. This map presents an overall view of central carbon metabolism, where the number of carbons is shown for each compound denoted by a circle, excluding a cofactor (CoA, CoM, THF, or THMPT) that is replaced by an asterisk. The map contains carbon utilization pathways of glycolysis (map00010), pentose phosphate pathway (map00030), and citrate cycle (map00020), and six known carbon fixation pathways (map00710 and map00720) as well as some pathways of methane metabolism (map00680). The six carbon fixation pathways are: (1) reductive pentose phosphate cycle (Calvin cycle) in plants and cyanobacteria that perform oxygenic photosynthesis, (2) reductive citrate cycle in photosynthetic green sulfur bacteria and some chemolithoautotrophs, (3) 3-hydroxypropionate bi-cycle in photosynthetic green nonsulfur bacteria, two variants of 4-hydroxybutyrate pathways in Crenarchaeota called (4) hydroxypropionate-hydroxybutyrate cycle and (5) dicarboxylate-hydroxybutyrate cycle, and (6) reductive acetyl-CoA pathway in methanogenic bacteria.

Pentose phosphate pathway, oxidative phase, glucose-6P => ribulose-5P (module M00006, complete in this genome)
Step 1: beta-D-Glucose 6-phosphate => D-Glucono-1,5-lactone 6-phosphate. beta-D-Glucose 6-phosphate + NADP+ <=> D-Glucono-1,5-lactone 6-phosphate + NADPH + H+ (R02736, EC 1.1.1.363, 1.1.1.49). Catalysed by glucose-6-phosphate 1-dehydrogenase: zwf (GRI33_13435). Alternatively: beta-D-Glucose 6-phosphate + NAD+ <=> D-Glucono-1,5-lactone 6-phosphate + NADH + H+ (R10907, EC 1.1.1.363). Catalysed by glucose-6-phosphate 1-dehydrogenase: zwf.
Step 2: D-Glucono-1,5-lactone 6-phosphate => 6-Phospho-D-gluconate. D-Glucono-1,5-lactone 6-phosphate + H2O <=> 6-Phospho-D-gluconate (R02035, EC 3.1.1.31). Catalysed by 6-phosphogluconolactonase: pgl (GRI33_13430).
Step 3: 6-Phospho-D-gluconate => D-Ribulose 5-phosphate. 6-Phospho-D-gluconate + NADP+ <=> D-Ribulose 5-phosphate + CO2 + NADPH + H+ (R01528, EC 1.1.1.44). Catalysed by 6-phosphogluconate dehydrogenase: gndA (GRI33_11125). Alternatively: 6-Phospho-D-gluconate + NAD+ <=> D-Ribulose 5-phosphate + CO2 + NADH + H+ (R10221, EC 1.1.1.343). Catalysed by 6-phosphogluconate dehydrogenase: gndA.

Citrate cycle, second carbon oxidation, 2-oxoglutarate => oxaloacetate (module M00011, complete in this genome)
Step 1: 2-Oxoglutarate + Enzyme N6-(lipoyl)lysine => [Dihydrolipoyllysine-residue succinyltransferase] S-succinyldihydrolipoyllysine. Reaction R00621 then R03316 or R01700.
Step 2: [Dihydrolipoyllysine-residue succinyltransferase] S-succinyldihydrolipoyllysine => Succinyl-CoA + Enzyme N6-(dihydrolipoyl)lysine. Succinyl-CoA + Enzyme N6-(dihydrolipoyl)lysine <=> CoA + [Dihydrolipoyllysine-residue succinyltransferase] S-succinyldihydrolipoyllysine (R02570, EC 2.3.1.61). Catalysed by 2-oxoglutarate dehydrogenase E2 component (dihydrolipoamide succinyltransferase): odhB (GRI33_09415).
Step 3: Enzyme N6-(dihydrolipoyl)lysine => Enzyme N6-(lipoyl)lysine. Enzyme N6-(dihydrolipoyl)lysine + NAD+ <=> Enzyme N6-(lipoyl)lysine + NADH + H+ (R07618, EC 1.8.1.4). Catalysed by dihydrolipoyl dehydrogenase: lpdA (GRI33_04320).
Step 4: Succinyl-CoA <=> Succinate. ATP + Succinate + CoA <=> ADP + Orthophosphate + Succinyl-CoA (R00405, EC 6.2.1.5). Catalysed by succinyl-CoA synthetase alpha subunit: sucD (GRI33_09425); succinyl-CoA synthetase beta subunit: sucC (GRI33_09430).
Step 5: Succinate <=> Fumarate. Quinone + Succinate <=> Hydroquinone + Fumarate (R02164, EC 1.3.5.1). Catalysed by succinate dehydrogenase iron-sulfur subunit: sdhB (GRI33_09335); succinate dehydrogenase cytochrome b subunit: sdhC (GRI33_09350); succinate dehydrogenase membrane anchor subunit: sdhD (GRI33_09345).
Step 6: Fumarate <=> (S)-Malate. (S)-Malate <=> Fumarate + H2O (R01082, EC 4.2.1.2). Catalysed by fumarate hydratase, class II: fumC (GRI33_12660).
Step 7: (S)-Malate <=> Oxaloacetate. (S)-Malate + NAD+ <=> Oxaloacetate + NADH + H+ (R00342, EC 1.1.1.37). Catalysed by malate dehydrogenase: mdh (GRI33_09435).

Glycolysis, core module involving three-carbon compounds (module M00002, complete in this genome)
Step 1: Glycerone phosphate <=> D-Glyceraldehyde 3-phosphate. Reaction R01015.
Step 2: D-Glyceraldehyde 3-phosphate <=> 3-Phospho-D-glyceroyl phosphate. D-Glyceraldehyde 3-phosphate + Orthophosphate + NAD+ <=> 3-Phospho-D-glyceroyl phosphate + NADH + H+ (R01061, EC 1.2.1.12). Catalysed by glyceraldehyde 3-phosphate dehydrogenase (phosphorylating): gap (GRI33_08535).
Step 3: 3-Phospho-D-glyceroyl phosphate <=> 3-Phospho-D-glycerate. ATP + 3-Phospho-D-glycerate <=> ADP + 3-Phospho-D-glyceroyl phosphate (R01512, EC 2.7.2.3). Catalysed by phosphoglycerate kinase: pgk (GRI33_08540).
Step 4: 3-Phospho-D-glycerate <=> 2-Phospho-D-glycerate. 2-Phospho-D-glycerate <=> 3-Phospho-D-glycerate (R01518, EC 5.4.2.11). Catalysed by 2,3-bisphosphoglycerate-dependent phosphoglycerate mutase: GRI33_12300.
Step 5: 2-Phospho-D-glycerate <=> Phosphoenolpyruvate. Reaction R00658.
Step 6: Phosphoenolpyruvate => Pyruvate. ATP + Pyruvate <=> ADP + Phosphoenolpyruvate (R00200, EC 2.7.1.40). Catalysed by pyruvate kinase: pyk (GRI33_08630).

Pentose phosphate pathway, non-oxidative phase, fructose-6P => ribose-5P (module M00007, complete in this genome)
Step 1: D-Fructose 6-phosphate + D-Glyceraldehyde 3-phosphate <=> D-Erythrose 4-phosphate + D-Xylulose 5-phosphate (R01067, EC 2.2.1.1). Catalysed by transketolase: tkt (GRI33_08530).
Step 2: D-Erythrose 4-phosphate + D-Fructose 6-phosphate <=> Sedoheptulose 7-phosphate + D-Glyceraldehyde 3-phosphate. Sedoheptulose 7-phosphate + D-Glyceraldehyde 3-phosphate <=> D-Erythrose 4-phosphate + D-Fructose 6-phosphate (R08575, EC 2.2.1.2). Catalysed by transaldolase: fsa (GRI33_08860).
Step 3: Sedoheptulose 7-phosphate + D-Glyceraldehyde 3-phosphate <=> D-Ribose 5-phosphate + D-Xylulose 5-phosphate (R01641, EC 2.2.1.1). Catalysed by transketolase: tkt.
Step 4: D-Xylulose 5-phosphate <=> D-Ribulose 5-phosphate. Reaction R01529.
Step 5: D-Ribulose 5-phosphate <=> D-Ribose 5-phosphate. D-Ribose 5-phosphate <=> D-Ribulose 5-phosphate (R01056, EC 5.3.1.6). Catalysed by ribose 5-phosphate isomerase A: rpiA (GRI33_04865).

Glycine cleavage system (module M00621, complete in this genome)
Step 1: Glycine + Lipoylprotein <=> [Protein]-S8-aminomethyldihydrolipoyllysine + CO2 (R03425, EC 1.4.4.2). Catalysed by glycine cleavage system P protein (glycine dehydrogenase): gcvP (GRI33_13675).
Step 2: [Protein]-S8-aminomethyldihydrolipoyllysine + Tetrahydrofolate <=> Dihydrolipoylprotein + 5,10-Methylenetetrahydrofolate + Ammonia (R04125, EC 2.1.2.10). Catalysed by glycine cleavage system T protein (aminomethyltransferase): gcvT (GRI33_13665).
Step 3: Dihydrolipoylprotein => Lipoylprotein. Dihydrolipoylprotein + NAD+ <=> Lipoylprotein + NADH + H+ (R03815, EC 1.8.1.4). Catalysed by dihydrolipoyl dehydrogenase: lpdA.
Step 4: From the substrate of step 2: Glycine + Tetrahydrofolate => Ammonia + 5,10-Methylenetetrahydrofolate. Glycine + Tetrahydrofolate + NAD+ <=> 5,10-Methylenetetrahydrofolate + Ammonia + CO2 + NADH + H+ (R01221, EC 1.4.1.27). Catalysed by glycine cleavage system P protein (glycine dehydrogenase): gcvP; dihydrolipoyl dehydrogenase: lpdA; glycine cleavage system T protein (aminomethyltransferase): gcvT; glycine cleavage system H protein: gcvH (GRI33_13670).

Glyoxylate cycle (module M00012, complete in this genome)
Step 1: Acetyl-CoA + Oxaloacetate <=> Citrate. Citrate + CoA <=> Acetyl-CoA + H2O + Oxaloacetate (R00351, EC 2.3.3.1). Catalysed by citrate synthase: gltA (GRI33_05265).
Step 2: Citrate => cis-Aconitate. Citrate <=> cis-Aconitate + H2O (R01325, EC 4.2.1.3). Catalysed by aconitate hydratase A / 2-methylisocitrate dehydratase: acnA (GRI33_00445).
Step 3: cis-Aconitate => Isocitrate. Isocitrate <=> cis-Aconitate + H2O (R01900, EC 4.2.1.3). Catalysed by aconitate hydratase A / 2-methylisocitrate dehydratase: acnA.
Step 4: Isocitrate => Glyoxylate. Isocitrate <=> Succinate + Glyoxylate (R00479, EC 4.1.3.1). Catalysed by isocitrate/methylisocitrate lyase: aceA (GRI33_07845).
Step 5: Acetyl-CoA + Glyoxylate => (S)-Malate. Reaction R00472 or R00473 then R10612.
Step 6: (S)-Malate <=> Oxaloacetate. Reaction R00342 (mdh), as in step 7 of module M00011.

Reductive pentose phosphate cycle (Calvin cycle) (module M00165, partly present)
Step 1: CO2 + D-Ribulose 1,5-bisphosphate => 3-Phospho-D-glycerate. Reaction R00024.
Step 2: 3-Phospho-D-glycerate <=> 3-Phospho-D-glyceroyl phosphate. Reaction R01512 (pgk), as in step 3 of module M00002.
Step 3: 3-Phospho-D-glyceroyl phosphate <=> D-Glyceraldehyde 3-phosphate. Reaction R01061 (gap), as in step 2 of module M00002.
Step 4: D-Glyceraldehyde 3-phosphate <=> Glycerone phosphate. Reaction R01015.
Step 5: D-Glyceraldehyde 3-phosphate + Glycerone phosphate <=> D-Fructose 1,6-bisphosphate. Reaction R01068.
Step 6: D-Fructose 1,6-bisphosphate => D-Fructose 6-phosphate. D-Fructose 1,6-bisphosphate + H2O <=> D-Fructose 6-phosphate + Orthophosphate (R00762, EC 3.1.3.11). Catalysed by fructose-1,6-bisphosphatase I: GRI33_15595; fructose-1,6-bisphosphatase II / sedoheptulose-1,7-bisphosphatase: glpX (GRI33_05830).
Step 7: D-Fructose 6-phosphate + D-Glyceraldehyde 3-phosphate <=> D-Erythrose 4-phosphate + D-Xylulose 5-phosphate. Reaction R01067 (tkt), as in step 1 of module M00007.
Step 8: D-Erythrose 4-phosphate + Glycerone phosphate => Sedoheptulose 1,7-bisphosphate. Reaction R01829.
Step 9: From the product of step 7: D-Erythrose 4-phosphate + D-Fructose 6-phosphate <=> Sedoheptulose 7-phosphate + D-Glyceraldehyde 3-phosphate. Reaction R08575 (fsa), as in step 2 of module M00007.
Step 10: From the product of step 8: Sedoheptulose 1,7-bisphosphate => Sedoheptulose 7-phosphate. Sedoheptulose 1,7-bisphosphate + H2O <=> Sedoheptulose 7-phosphate + Orthophosphate (R01845, EC 3.1.3.11, 3.1.3.37). Catalysed by fructose-1,6-bisphosphatase II / sedoheptulose-1,7-bisphosphatase: glpX.
Step 11: Sedoheptulose 7-phosphate + D-Glyceraldehyde 3-phosphate <=> D-Ribose 5-phosphate + D-Xylulose 5-phosphate. Reaction R01641 (tkt), as in step 3 of module M00007.
Step 12: D-Ribose 5-phosphate <=> D-Ribulose 5-phosphate. Reaction R01056 (rpiA), as in step 5 of module M00007.
Step 13: From the product of step 11: D-Xylulose 5-phosphate <=> D-Ribulose 5-phosphate. Reaction R01529.
Step 14: D-Ribulose 5-phosphate => D-Ribulose 1,5-bisphosphate. Reaction R01523.

Serine biosynthesis, glycerate-3P => serine (module M00020, partly present)
Step 1: 3-Phospho-D-glycerate => 3-Phosphonooxypyruvate. Reaction R01513.
Step 2: 3-Phosphonooxypyruvate => O-Phospho-L-serine. O-Phospho-L-serine + 2-Oxoglutarate <=> 3-Phosphonooxypyruvate + L-Glutamate (R04173, EC 2.6.1.52). Catalysed by phosphoserine aminotransferase: GRI33_08285.
Step 3: O-Phospho-L-serine => L-Serine. O-Phospho-L-serine + H2O <=> L-Serine + Orthophosphate (R00582, EC 3.1.3.3). Catalysed by phosphoserine phosphatase: serB (GRI33_06575).

Propanoyl-CoA metabolism, propanoyl-CoA => succinyl-CoA (module M00741, partly present)
Step 1: Propanoyl-CoA => (S)-Methylmalonyl-CoA. Reaction R01859.
Step 2: (S)-Methylmalonyl-CoA => (R)-Methylmalonyl-CoA. (R)-Methylmalonyl-CoA <=> (S)-Methylmalonyl-CoA (R02765, EC 5.1.99.1). Catalysed by methylmalonyl-CoA/ethylmalonyl-CoA epimerase: mce (GRI33_03720).
Step 3: (R)-Methylmalonyl-CoA <=> Succinyl-CoA (R00833, EC 5.4.99.2). Catalysed by methylmalonyl-CoA mutase: scpA (GRI33_05450).

Further reactions
Acetyl-CoA => Malonyl-CoA. ATP + Acetyl-CoA + HCO3- <=> ADP + Orthophosphate + Malonyl-CoA (R00742, EC 6.4.1.2). Catalysed by acetyl-CoA carboxylase, biotin carboxylase subunit: accC (GRI33_04175); acetyl-CoA carboxylase carboxyl transferase subunit alpha: GRI33_09945.
Acetoacetyl-CoA <=> Acetyl-CoA. 2 Acetyl-CoA <=> CoA + Acetoacetyl-CoA (R00238, EC 2.3.1.9). Catalysed by acetyl-CoA C-acetyltransferase: GRI33_13350, GRI33_14915.
(2S)-Ethylmalonyl-CoA <=> (2R)-Ethylmalonyl-CoA (R09979, EC 5.1.99.1). Catalysed by methylmalonyl-CoA/ethylmalonyl-CoA epimerase: mce.
Pyruvate => Oxaloacetate. ATP + Pyruvate + HCO3- <=> ADP + Orthophosphate + Oxaloacetate (R00344, EC 6.4.1.1). Catalysed by pyruvate carboxylase: pyc (GRI33_08765).
Hydrogen peroxide => Oxygen. 2 Hydrogen peroxide <=> Oxygen + 2 H2O (R00009, EC 1.11.1.6). Catalysed by catalase: GRI33_15270.
10-Formyltetrahydrofolate => 5,10-Methenyltetrahydrofolate. 5,10-Methenyltetrahydrofolate + H2O <=> 10-Formyltetrahydrofolate + H+ (R01655, EC 3.5.4.9). Catalysed by methylenetetrahydrofolate dehydrogenase (NADP+) / methenyltetrahydrofolate cyclohydrolase: folD (GRI33_13420).
5,10-Methenyltetrahydrofolate => 5,10-Methylenetetrahydrofolate. 5,10-Methylenetetrahydrofolate + NADP+ <=> 5,10-Methenyltetrahydrofolate + NADPH (R01220, EC 1.5.1.5). Catalysed by methylenetetrahydrofolate dehydrogenase (NADP+) / methenyltetrahydrofolate cyclohydrolase: folD.
5,10-Methylenetetrahydrofolate => 5-Methyltetrahydrofolate. 5-Methyltetrahydrofolate + NAD+ <=> 5,10-Methylenetetrahydrofolate + NADH + H+ (R07168, EC 1.5.1.54). Catalysed by methylenetetrahydrofolate reductase (NADH): metF (GRI33_06855).
3-Oxopropanoate => Acetyl-CoA. 3-Oxopropanoate + CoA + NAD+ <=> Acetyl-CoA + CO2 + NADH + H+ (R00705, EC 1.2.1.18, 1.2.1.27). Catalysed by malonate-semialdehyde dehydrogenase (acetylating) / methylmalonate-semialdehyde dehydrogenase: mmsA (GRI33_08990).
3-Oxopropanoate => Acetyl-CoA. 3-Oxopropanoate + CoA + NADP+ <=> Acetyl-CoA + CO2 + NADPH + H+ (R00706, EC 1.2.1.18). Catalysed by malonate-semialdehyde dehydrogenase (acetylating) / methylmalonate-semialdehyde dehydrogenase: mmsA.
6-Phospho-D-gluconate => 2-Dehydro-3-deoxy-6-phospho-D-gluconate. 6-Phospho-D-gluconate <=> 2-Dehydro-3-deoxy-6-phospho-D-gluconate + H2O (R02036, EC 4.2.1.12). Catalysed by phosphogluconate dehydratase: edd (GRI33_13425).
Citrate <=> Isocitrate (R01324, EC 4.2.1.3). Catalysed by aconitate hydratase A / 2-methylisocitrate dehydratase: acnA.
L-Serine => O-Acetyl-L-serine. L-Serine + Acetyl-CoA <=> O-Acetyl-L-serine + CoA (R00586, EC 2.3.1.30). Catalysed by serine O-acetyltransferase: cysE (GRI33_05790).
D-Ribose 5-phosphate <=> 5-Phospho-alpha-D-ribose 1-diphosphate. ATP + D-Ribose 5-phosphate <=> AMP + 5-Phospho-alpha-D-ribose 1-diphosphate (R01049, EC 2.7.6.1). Catalysed by ribose-phosphate pyrophosphokinase: prs (GRI33_07390).
(Z)-But-2-ene-1,2,3-tricarboxylate <=> (2S,3R)-3-Hydroxybutane-1,2,3-tricarboxylate. (2S,3R)-3-Hydroxybutane-1,2,3-tricarboxylate <=> (Z)-But-2-ene-1,2,3-tricarboxylate + H2O (R04425, EC 4.2.1.99). Catalysed by aconitate hydratase A / 2-methylisocitrate dehydratase: acnA.
Pyruvate => Acetyl-CoA. Pyruvate + CoA + NAD+ <=> Acetyl-CoA + CO2 + NADH + H+ (R00209, EC 1.2.1.104). Catalysed by pyruvate dehydrogenase E1 component subunit alpha: pdhA (GRI33_04305); pyruvate dehydrogenase E1 component subunit beta: GRI33_04310; dihydrolipoyl dehydrogenase: lpdA.
2-Oxoglutarate => Succinyl-CoA. 2-Oxoglutarate + CoA + NAD+ <=> Succinyl-CoA + CO2 + NADH + H+ (R08549, EC 1.2.1.105). Catalysed by dihydrolipoyl dehydrogenase: lpdA; 2-oxoglutarate dehydrogenase E2 component (dihydrolipoamide succinyltransferase): odhB.
L-Serine => Ammonia + Pyruvate. L-Serine <=> Pyruvate + Ammonia (R00220, EC 4.3.1.19). Catalysed by threonine dehydratase: ilvA (GRI33_04675), eutB (GRI33_09620).
Formaldehyde => Formate. S-Formylglutathione + H2O <=> Formate + Glutathione (R00527, EC 3.1.2.12). Catalysed by S-formylglutathione hydrolase: fghA (GRI33_00605).

Modules complete in this genome
Cysteine biosynthesis, serine => cysteine (M00021)
Citrate cycle, first carbon oxidation, oxaloacetate => 2-oxoglutarate (M00010)
Citrate cycle, second carbon oxidation, 2-oxoglutarate => oxaloacetate (M00011)
Glyoxylate cycle (M00012)
Glycolysis, core module involving three-carbon compounds (M00002)
PRPP biosynthesis, ribose-5P => PRPP (M00005)
Pentose phosphate pathway, oxidative phase, glucose-6P => ribulose-5P (M00006)
Pentose phosphate pathway, non-oxidative phase, fructose-6P => ribose-5P (M00007)
Entner-Doudoroff pathway, glucose-6P => glyceraldehyde-3P + pyruvate (M00008)
Glycine cleavage system (M00621)
